De Novo Triacylglycerol Biosynthesis TG(22:0/22:5(4Z,7Z,10Z,13Z,16Z)/14:1(9Z)) (PW135956)

Organism: Mus musculus
Category: Metabolic
Propagated by homology from PW020795

Description
A triglyceride (TG, triacylglycerol, TAG, or triacylglyceride) is an ester derived from glycerol and three fatty acids. Triglycerides are the main constituents of body fat in humans and other animals, as well as vegetable fat. They are also present in the blood to enable the bidirectional transference of adipose fat and blood glucose from the liver, and are a major component of human skin oils. (Wikipedia) De novo biosynthesis of triglycerides is also known as the phosphatidic acid pathway, and it is mainly associated with the liver and adipose tissue. All membrane-localized enzymes are coloured dark green in the image. First, dihydroxyacetone phosphate (or glycerone phosphate) from glycolysis is used by the cytosolic enzyme glycerol-3-phosphate dehydrogenase [NAD(+)] to synthesize sn-glycerol 3-phosphate. Second, the mitochondrial outer membrane enzyme glycerol-3-phosphate acyltransferase esterifies an acyl-group to the sn-1 position of sn-glycerol 3-phosphate to form 1-acyl-sn-glycerol 3-phosphate (lysophosphatidic acid or LPA). The next three steps are localized to the endoplasmic reticulum membrane. The enzyme 1-acyl-sn-glycerol-3-phosphate acyltransferase converts LPA into phosphatidic acid (1,2-diacyl-sn-glycerol 3-phosphate) by esterifying an acyl-group to the sn-2 position of the glycerol backbone. Next, magnesium-dependent phosphatidate phosphatase catalyzes the conversion of phosphatidic acid into diacylglycerol. Last, the enzyme diacylglycerol O-acyltransferase synthesizes triacylglycerol from diacylglycerol and a fatty acyl-CoA.

Reactions among these elements
1. Dihydroxyacetone phosphate + NADH => Glycerol 3-phosphate + NAD; enzyme: Glycerol-3-phosphate dehydrogenase [NAD(+)], cytoplasmic (Gpd1)
2. Docosanoyl-CoA + Glycerol 3-phosphate => Coenzyme A + LysoPA(22:0/0:0); enzyme: Glycerol-3-phosphate acyltransferase (Gpam)
3. LysoPA(22:0/0:0) + Osbondoyl-CoA => Coenzyme A + PA(22:0/22:5(4Z,7Z,10Z,13Z,16Z)); enzyme: 1-Acyl-sn-glycerol-3-phosphate acyltransferase (Agpat2)
4. PA(22:0/22:5(4Z,7Z,10Z,13Z,16Z)) + Water => DG(22:0/22:5(4Z,7Z,10Z,13Z,16Z)/0:0) + Phosphate; enzyme: Phosphatidate phosphatase (Lpin1)
5. DG(22:0/22:5(4Z,7Z,10Z,13Z,16Z)/0:0) + Myristoleoyl-CoA => TG(22:0/22:5(4Z,7Z,10Z,13Z,16Z)/14:1(9Z)) + Coenzyme A; enzyme: Diacylglycerol O-acyltransferase

Proteins
Glycerol-3-phosphate dehydrogenase [NAD(+)], cytoplasmic (Gpd1, P13707); Glycerol-3-phosphate dehydrogenase [NAD(+)], cytoplasmic (Gpd1, Q5DTS5); Glycerol-3-phosphate acyltransferase; 1-acyl-sn-glycerol-3-phosphate acyltransferase

Genes in the diagram
Gpam, Agpat1, Lpin1, Dgat1

Metabolites
Coenzyme A; DG(22:0/22:5(4Z,7Z,10Z,13Z,16Z)/0:0); Dihydroxyacetone phosphate; Docosanoyl-CoA; Glycerol 3-phosphate; Hydrogen Ion; LysoPA(22:0/0:0); Myristoleoyl-CoA; NAD; NADH; Osbondoyl-CoA; PA(22:0/22:5(4Z,7Z,10Z,13Z,16Z)); Phosphate; TG(22:0/22:5(4Z,7Z,10Z,13Z,16Z)/14:1(9Z)); Water